# Fatty acid degradation - Xanthomonas sp. GW
KEGG pathway xag00071
Organism: Xanthomonas sp. GW (Prokaryotes > Bacteria > other Gammaproteobacteria > Xanthomonas)
Genes are placed on KEGG's reference pathway by orthology. The organism may not use every step.
Class: Metabolism > Lipid metabolism

beta-Oxidation (module M00087, complete in this genome):
Step 1: Palmitoyl-CoA => trans-Hexadec-2-enoyl-CoA. Palmitoyl-CoA + FAD <=> trans-Hexadec-2-enoyl-CoA + FADH2 (R01279, EC 1.3.8.8, 1.3.99.-). Catalysed by long-chain-acyl-CoA dehydrogenase: HEP73_03589; acyl-CoA dehydrogenase: fadE (HEP73_01292).
Step 2: trans-Hexadec-2-enoyl-CoA <=> (S)-3-Hydroxyhexadecanoyl-CoA. (S)-3-Hydroxyhexadecanoyl-CoA <=> trans-Hexadec-2-enoyl-CoA + H2O (R04738, EC 4.2.1.17). Catalysed by 3-hydroxyacyl-CoA dehydrogenase / enoyl-CoA hydratase / 3-hydroxybutyryl-CoA epimerase: HEP73_02988.
Step 3: (S)-3-Hydroxyhexadecanoyl-CoA <=> 3-Oxopalmitoyl-CoA. (S)-3-Hydroxyhexadecanoyl-CoA + NAD+ <=> 3-Oxopalmitoyl-CoA + NADH + H+ (R04737, EC 1.1.1.35). Catalysed by 3-hydroxyacyl-CoA dehydrogenase / enoyl-CoA hydratase / 3-hydroxybutyryl-CoA epimerase: HEP73_02988; 3-hydroxyacyl-CoA dehydrogenase: fadB (HEP73_02044).
Step 4: 3-Oxopalmitoyl-CoA <=> Tetradecanoyl-CoA + Acetyl-CoA. Tetradecanoyl-CoA + Acetyl-CoA <=> CoA + 3-Oxopalmitoyl-CoA (R03991, EC 2.3.1.16). Catalysed by acetyl-CoA acyltransferase: fadA (HEP73_02043).
Step 5: Tetradecanoyl-CoA => trans-Tetradec-2-enoyl-CoA. Tetradecanoyl-CoA + FAD <=> trans-Tetradec-2-enoyl-CoA + FADH2 (R03990, EC 1.3.8.8, 1.3.99.-). Catalysed by long-chain-acyl-CoA dehydrogenase: HEP73_03589; acyl-CoA dehydrogenase: fadE.
Step 6: trans-Tetradec-2-enoyl-CoA <=> (S)-3-Hydroxytetradecanoyl-CoA. (S)-3-Hydroxytetradecanoyl-CoA <=> trans-Tetradec-2-enoyl-CoA + H2O (R04740, EC 4.2.1.17). Catalysed by 3-hydroxyacyl-CoA dehydrogenase / enoyl-CoA hydratase / 3-hydroxybutyryl-CoA epimerase: HEP73_02988.
Step 7: (S)-3-Hydroxytetradecanoyl-CoA <=> 3-Oxotetradecanoyl-CoA. (S)-3-Hydroxytetradecanoyl-CoA + NAD+ <=> 3-Oxotetradecanoyl-CoA + NADH (R04739, EC 1.1.1.35). Catalysed by 3-hydroxyacyl-CoA dehydrogenase / enoyl-CoA hydratase / 3-hydroxybutyryl-CoA epimerase: HEP73_02988; 3-hydroxyacyl-CoA dehydrogenase: fadB.
Step 8: 3-Oxotetradecanoyl-CoA <=> Lauroyl-CoA + Acetyl-CoA. Lauroyl-CoA + Acetyl-CoA <=> CoA + 3-Oxotetradecanoyl-CoA (R03858, EC 2.3.1.16). Catalysed by acetyl-CoA acyltransferase: fadA.
Step 9: Lauroyl-CoA => 2-trans-Dodecenoyl-CoA. Lauroyl-CoA + FAD <=> 2-trans-Dodecenoyl-CoA + FADH2 (R03857, EC 1.3.8.8, 1.3.99.-). Catalysed by long-chain-acyl-CoA dehydrogenase: HEP73_03589; acyl-CoA dehydrogenase: fadE.
Step 10: 2-trans-Dodecenoyl-CoA <=> (S)-3-Hydroxydodecanoyl-CoA. (S)-3-Hydroxydodecanoyl-CoA <=> 2-trans-Dodecenoyl-CoA + H2O (R04170, EC 4.2.1.17). Catalysed by 3-hydroxyacyl-CoA dehydrogenase / enoyl-CoA hydratase / 3-hydroxybutyryl-CoA epimerase: HEP73_02988.
Step 11: (S)-3-Hydroxydodecanoyl-CoA <=> 3-Oxododecanoyl-CoA. (S)-3-Hydroxydodecanoyl-CoA + NAD+ <=> 3-Oxododecanoyl-CoA + NADH + H+ (R04741, EC 1.1.1.35). Catalysed by 3-hydroxyacyl-CoA dehydrogenase / enoyl-CoA hydratase / 3-hydroxybutyryl-CoA epimerase: HEP73_02988; 3-hydroxyacyl-CoA dehydrogenase: fadB.
Step 12: 3-Oxododecanoyl-CoA <=> Decanoyl-CoA + Acetyl-CoA. Decanoyl-CoA + Acetyl-CoA <=> CoA + 3-Oxododecanoyl-CoA (R04742, EC 2.3.1.16). Catalysed by acetyl-CoA acyltransferase: fadA.
Step 13: Decanoyl-CoA => trans-Dec-2-enoyl-CoA. Decanoyl-CoA + FAD <=> trans-Dec-2-enoyl-CoA + FADH2 (R04754, EC 1.3.8.8, 1.3.99.-). Catalysed by long-chain-acyl-CoA dehydrogenase: HEP73_03589; acyl-CoA dehydrogenase: fadE.
Step 14: trans-Dec-2-enoyl-CoA <=> (S)-Hydroxydecanoyl-CoA. (S)-Hydroxydecanoyl-CoA <=> trans-Dec-2-enoyl-CoA + H2O (R04744, EC 4.2.1.17). Catalysed by 3-hydroxyacyl-CoA dehydrogenase / enoyl-CoA hydratase / 3-hydroxybutyryl-CoA epimerase: HEP73_02988.
Step 15: (S)-Hydroxydecanoyl-CoA <=> 3-Oxodecanoyl-CoA. (S)-Hydroxydecanoyl-CoA + NAD+ <=> 3-Oxodecanoyl-CoA + NADH + H+ (R04743, EC 1.1.1.35). Catalysed by 3-hydroxyacyl-CoA dehydrogenase: fadB.
Step 16: 3-Oxodecanoyl-CoA <=> Octanoyl-CoA + Acetyl-CoA. Octanoyl-CoA + Acetyl-CoA <=> CoA + 3-Oxodecanoyl-CoA (R03778, EC 2.3.1.16). Catalysed by acetyl-CoA acyltransferase: fadA.
Step 17: Octanoyl-CoA => trans-Oct-2-enoyl-CoA. Octanoyl-CoA + FAD <=> trans-Oct-2-enoyl-CoA + FADH2 (R03777, EC 1.3.8.8, 1.3.99.-). Catalysed by long-chain-acyl-CoA dehydrogenase: HEP73_03589; acyl-CoA dehydrogenase: fadE.
Step 18: trans-Oct-2-enoyl-CoA <=> (S)-3-Hydroxyoctanoyl-CoA. (S)-3-Hydroxyoctanoyl-CoA <=> trans-Oct-2-enoyl-CoA + H2O (R04746, EC 4.2.1.17). Catalysed by 3-hydroxyacyl-CoA dehydrogenase / enoyl-CoA hydratase / 3-hydroxybutyryl-CoA epimerase: HEP73_02988.
Step 19: (S)-3-Hydroxyoctanoyl-CoA <=> 3-Oxooctanoyl-CoA. (S)-3-Hydroxyoctanoyl-CoA + NAD+ <=> 3-Oxooctanoyl-CoA + NADH + H+ (R04745, EC 1.1.1.35). Catalysed by 3-hydroxyacyl-CoA dehydrogenase / enoyl-CoA hydratase / 3-hydroxybutyryl-CoA epimerase: HEP73_02988; 3-hydroxyacyl-CoA dehydrogenase: fadB.
Step 20: 3-Oxooctanoyl-CoA <=> Hexanoyl-CoA + Acetyl-CoA. Hexanoyl-CoA + Acetyl-CoA <=> CoA + 3-Oxooctanoyl-CoA (R04747, EC 2.3.1.16). Catalysed by acetyl-CoA acyltransferase: fadA.
Step 21: Hexanoyl-CoA => trans-Hex-2-enoyl-CoA. Hexanoyl-CoA + FAD <=> trans-Hex-2-enoyl-CoA + FADH2 (R04751, EC 1.3.8.8, 1.3.99.-). Catalysed by long-chain-acyl-CoA dehydrogenase: HEP73_03589; acyl-CoA dehydrogenase: fadE.
Step 22: trans-Hex-2-enoyl-CoA <=> (S)-Hydroxyhexanoyl-CoA. (S)-Hydroxyhexanoyl-CoA <=> trans-Hex-2-enoyl-CoA + H2O (R04749, EC 4.2.1.17). Catalysed by 3-hydroxyacyl-CoA dehydrogenase / enoyl-CoA hydratase / 3-hydroxybutyryl-CoA epimerase: HEP73_02988.
Step 23: (S)-Hydroxyhexanoyl-CoA <=> 3-Oxohexanoyl-CoA. (S)-Hydroxyhexanoyl-CoA + NAD+ <=> 3-Oxohexanoyl-CoA + NADH + H+ (R04748, EC 1.1.1.35). Catalysed by 3-hydroxyacyl-CoA dehydrogenase / enoyl-CoA hydratase / 3-hydroxybutyryl-CoA epimerase: HEP73_02988; 3-hydroxyacyl-CoA dehydrogenase: fadB.
Step 24: 3-Oxohexanoyl-CoA <=> Butanoyl-CoA + Acetyl-CoA. Acetyl-CoA + Butanoyl-CoA <=> CoA + 3-Oxohexanoyl-CoA (R01177, EC 2.3.1.16, 2.3.1.9). Catalysed by acetyl-CoA C-acetyltransferase: HEP73_00252, HEP73_02957; acetyl-CoA acyltransferase: fadA.
Step 25: Butanoyl-CoA => Crotonoyl-CoA. Butanoyl-CoA + FAD <=> FADH2 + Crotonoyl-CoA (R01175, EC 1.3.99.-). Catalysed by acyl-CoA dehydrogenase: fadE.
Step 26: Crotonoyl-CoA <=> (S)-3-Hydroxybutanoyl-CoA. (S)-3-Hydroxybutanoyl-CoA <=> Crotonoyl-CoA + H2O (R03026, EC 4.2.1.17). Catalysed by 3-hydroxyacyl-CoA dehydrogenase / enoyl-CoA hydratase / 3-hydroxybutyryl-CoA epimerase: HEP73_02988.
Step 27: (S)-3-Hydroxybutanoyl-CoA <=> Acetoacetyl-CoA. (S)-3-Hydroxybutanoyl-CoA + NAD+ <=> Acetoacetyl-CoA + NADH + H+ (R01975, EC 1.1.1.35). Catalysed by 3-hydroxyacyl-CoA dehydrogenase / enoyl-CoA hydratase / 3-hydroxybutyryl-CoA epimerase: HEP73_02988; 3-hydroxyacyl-CoA dehydrogenase: fadB.
Step 28: Acetoacetyl-CoA <=> Acetyl-CoA. 2 Acetyl-CoA <=> CoA + Acetoacetyl-CoA (R00238, EC 2.3.1.16, 2.3.1.9). Catalysed by acetyl-CoA C-acetyltransferase: HEP73_00252, HEP73_02957; acetyl-CoA acyltransferase: fadA.

Further reactions:
- Hexadecanoic acid <=> Palmitoyl-CoA. ATP + Hexadecanoic acid + CoA <=> AMP + Palmitoyl-CoA + Diphosphate (R01280, EC 6.2.1.3). Catalysed by long-chain-fatty-acid---CoA ligase: HEP73_02390.
- (S)-3-Hydroxybutanoyl-CoA <=> (R)-3-Hydroxybutanoyl-CoA (R03276, EC 5.1.2.3). Catalysed by 3-hydroxyacyl-CoA dehydrogenase / enoyl-CoA hydratase / 3-hydroxybutyryl-CoA epimerase: HEP73_02988.
- Glutaryl-CoA => Crotonoyl-CoA. Glutaryl-CoA + FAD <=> FADH2 + Crotonoyl-CoA + CO2 (R02487, EC 1.3.8.6). Catalysed by glutaryl-CoA dehydrogenase: HEP73_01863.
- Primary alcohol <=> Aldehyde. Primary alcohol + NAD+ <=> Aldehyde + NADH + H+ (R00623, EC 1.1.1.1). Catalysed by S-(hydroxymethyl)glutathione dehydrogenase / alcohol dehydrogenase: adhC (HEP73_00753), HEP73_00832; alcohol dehydrogenase, propanol-preferring: HEP73_00032.
- Fatty acid => alpha-Hydroxy fatty acid. [Reduced NADPH---hemoprotein reductase] + Fatty acid + Oxygen <=> alpha-Hydroxy fatty acid + [Oxidized NADPH---hemoprotein reductase] + H2O (R04121, EC 1.14.14.1). Catalysed by cytochrome P450 / NADPH-cytochrome P450 reductase: cypB (HEP73_00655).

Modules complete in this genome:
- beta-Oxidation, acyl-CoA synthesis (M00086)
- beta-Oxidation (M00087)
